Cysteine and methionine metabolism in Bifidobacterium angulatum (metagenomic species pangenome msp_1155)
Subsystem of Gut microbiome atlas model msp_1155, a genome-scale metabolic model of Bifidobacterium angulatum (metagenomic species pangenome msp_1155). It holds 21 reactions.
The model file names no subsystems; reactions are grouped by the subsystem or pathway that their identifiers have in BiGG, VMH, KEGG or MetaCyc, so a group may be only a fragment of its pathway.

reaction | equation | compartment | EC | gene rule | PMID
S-Adenosyl-L-homocysteine homocysteinylribohydrolase | H2O + S-Adenosyl-homocysteine <=> Adenine + S-Ribosylhomocysteine | cytosol | 3.2.2.9 | - | -
Methylthioadenosine methylthioribohydrolase | H2O + 5-Methylthioadenosine <=> Adenine + 5-Methylthio-D-ribose | cytosol | 3.2.2.16, 3.2.2.9 | - | -
serine O-acetyltransferase | Acetyl-CoA + L-Serine => CoA + O-Acetyl-L-serine | cytosol | 2.3.1.30 | - | -
L-Cysteine L-homocysteine-lyase (deaminating) | H2O + L-Cysteine => NH3 + Pyruvate + H2S | cytosol | 4.1.99.1, 4.4.1.1, 4.4.1.8 | - | -
L-Cystine Lysteine-lyase (deaminating) | H2O + L-Cystine <=> NH3 + Pyruvate + Thiocysteine | cytosol | 4.4.1.1, 4.4.1.8 | - | -
O-Acetyl-L-homoserine acetate-lyase (adding methanethiol) | H2S + O-Acetyl-L-homoserine => Acetate + H+ + Homocysteine | cytosol | 2.5.1.49, 4.2.99.8, 4.2.99.10 | - | -
O-Acetyl-L-homoserine succinate-lyase (adding cysteine) | L-Cysteine + O-Acetyl-L-homoserine <=> Acetate + Cystathionine | cytosol | 2.5.1.49, 4.2.99.9 | - | -
5-Methyltetrahydropteroyltri-L-glutamate:L-homocysteine | 5-Methyltetrahydropteroyltri-L-glutamate + Homocysteine => L-Methionine + Tetrahydropteroyltri-L-glutamate | cytosol | 2.1.1.14 | - | -
ATP:L-methione S-adenosyltransferase | H2O + ATP + L-Methionine <=> Phosphate + PPi + S-Adenosyl-L-methionine | cytosol | 2.5.1.6 | - | -
L-Methionine methanethiol-lyase (deaminating) | H2O + L-Methionine <=> NH3 + 2-Oxobutyrate + MTTL | cytosol | 4.4.1.11 | - | -
2-keto-4-methylthiobutyrate transamination | L-Glutamate + 4-methylthio 2-oxobutyrate <=> 2-Oxoglutarate + L-Methionine | cytosol | 2.6.1.5, 2.6.1.57 | - | -
L-Cysteine:2-oxoglutarate aminotransferase | 2-Oxoglutarate + L-Cysteine <=> L-Glutamate + Mercaptopyruvate | cytosol | 2.6.1.3, 2.6.1.1 | - | -
L-Cysteate:2-oxoglutarate aminotransferase | 2-Oxoglutarate + L-Cysteate <=> L-Glutamate + 3-Sulfopyruvate | cytosol | 2.6.1.1 | - | -
3-Sulfino-L-alanine:2-oxoglutarate aminotransferase | L-Glutamate + 3-Sulfinopyruvate => 2-Oxoglutarate + 3-Sulfinoalanine | cytosol | 2.6.1.1 | - | -
3-Mercaptolactate:NAD+ oxidoreductase | NADH + H+ + Mercaptopyruvate => NAD + 3-Mercaptolactate | cytosol | 1.1.1.27 | - | -
O-Succinyl-L-homoserine succinate-lyase (adding cysteine) | H2S + O-Succinyl-L-homoserine => Succinate + H+ + Homocysteine | cytosol | 2.5.1.48, 4.2.99.9, 2.5.1.- | - | -
L-Cysteine:oxygen oxidoreductase | O2 + L-Cysteine => H+ + 3-Sulfinoalanine | cytosol | 1.13.11.20 | - | -
Acetyl-CoA:L-homoserine O-acetyltransferase | Acetyl-CoA + L-Homoserine => CoA + O-Acetyl-L-homoserine | cytosol | 2.3.1.31 | - | -
O-Acetyl-L-homoserine acetate-lyase (adding methanethiol) | H2S2O3 + O-Acetyl-L-homoserine + trdrd => Acetate + Sulfite + Homocysteine + trdox | cytosol | 2.5.1.49 | - | -
Succinyl-CoA:L-homoserine O-succinyltransferase | Succinyl-CoA + L-Homoserine => CoA + O-Succinyl-L-homoserine | cytosol | 2.3.1.46 | - | -
O-Succinyl-L-homoserine succinate-lyase (adding cysteine) | H2O + O-Succinyl-L-homoserine => NH3 + Succinate + H+ + 2-Oxobutyrate | cytosol | 2.5.1.48, 4.2.99.9 | - | -